AGORA2 Escherichia coli N1: genome-scale metabolic model of Escherichia coli N1 (version 2.01)
AGORA2 reconstructs the metabolism of human-associated microbes: drafts from KBase/ModelSEED refined with the DEMETER pipeline (Heinken et al. 2023, PMID 36658342).

The model has 3599 reactions, 3122 metabolites and 1384 genes. Metabolites by compartment: cytosol 2006, extracellular space 558, periplasm 558.

Subsystems (reactions, genes):
- Transport, periplasmatic: 1144, 0
- Exchange/demand reaction: 578, 114
- Glycerophospholipid metabolism: 204, 74
- Drug metabolism: 185, 4
- Fatty acid synthesis: 132, 13
- Nucleotide interconversion: 81, 71
- Arginine and proline metabolism: 44, 64
- Cell wall biosynthesis: 39, 36
- Reactions with no subsystem: 39, 22
- Glycolysis/gluconeogenesis: 38, 64
- Xenobiotics metabolism: 37, 45
- Valine, leucine, and isoleucine metabolism: 34, 35
- Pyruvate metabolism: 34, 66
- Phenylalanine metabolism: 32, 35
- Lipopolysaccharide biosynthesis: 31, 29
- Pentose and glucuronate interconversions: 30, 52
- Pentose phosphate pathway: 30, 40
- Methionine and cysteine metabolism: 30, 40
- Folate metabolism: 29, 32
- Fructose and mannose metabolism: 29, 53
- Ubiquinone and other terpenoid-quinone biosynthesis: 28, 17
- Citric acid cycle: 26, 39
- Starch and sucrose metabolism: 26, 33
- Flavonoid, isoflavonoid, and polyphenol metabolism: 23, 20
- Pyrimidine synthesis: 23, 22
- Fatty acid oxidation: 22, 21
- Glycine, serine, alanine, and threonine metabolism: 22, 40
- NAD metabolism: 22, 26
- Glyoxylate and dicarboxylate metabolism: 21, 38
- Lysine metabolism: 21, 23
- Vitamin B12 metabolism: 21, 17
- Terpenoid backbone biosynthesis: 20, 18
- Biotin metabolism: 19, 12
- Propanoate metabolism: 18, 32
- Tryptophan metabolism: 18, 24
- Peptide metabolism: 18, 9
- Purine catabolism: 17, 20
- Aminosugar metabolism: 17, 30
- Pyrimidine catabolism: 16, 20
- Vitamin B2 metabolism: 16, 21
- Histidine metabolism: 16, 18
- Inositol phosphate metabolism: 15, 17
- Vitamin B6 metabolism: 15, 19
- Miscellaneous: 15, 30
- Thiamine metabolism: 15, 22
- Galactose metabolism: 15, 22
- CoA synthesis: 13, 11
- Butanoate metabolism: 13, 12
- Glutamate metabolism: 13, 24
- Sulfur metabolism: 13, 21
- Purine synthesis: 13, 14
- Alanine and aspartate metabolism: 13, 20
- Glutathione metabolism: 11, 22
- Sphingolipid metabolism: 11, 5
- Tyrosine metabolism: 10, 20
- Heme synthesis: 9, 11
- Ascorbate and aldarate metabolism: 8, 14
- Beta-alanine metabolism: 8, 17
- Urea cycle: 8, 17
- Plant polysaccharide degradation: 7, 7
- N-glycan degradation: 7, 6
- Nitrogen metabolism: 7, 6
- Others: 7, 10
- Bile acid metabolism: 6, 2
- Nucleotide sugar metabolism: 6, 10
- Methane metabolism: 5, 6
- Cholesterol metabolism: 5, 5
- O-glycan degradation: 5, 2
- Naphthalene degradation: 5, 3
- Unassigned: 5, 7
- Aminobenzoate degradation: 4, 7
- Nucleotide salvage pathway: 4, 6
- Phenylpropanoid biosynthesis: 4, 2
- Squalene and cholesterol synthesis: 4, 7
- Primary amine metabolism: 4, 5
- Geraniol degradation: 4, 8
- Vitamin A metabolism: 4, 10
- Fluorobenzoate degradation: 3, 1
- Benzoate degradation: 3, 2
- Tetrahydrobiopterin metabolism: 3, 2
- Fatty acid biosynthesis: 3, 2
- Taurine and hypotaurine metabolism: 3, 8
- ROS detoxification: 3, 9
- Polycyclic aromatic hydrocarbon degradation: 2, 1
- Zeatin biosynthesis: 2, 2
- Toluene degradation: 2, 3
- Atrazine degradation: 2, 2
- Oxidative phosphorylation: 2, 3
- Steroid metabolism: 2, 4
- Biosynthesis of siderophore group nonribosomal peptides: 2, 3
- Diterpenoid biosynthesis: 2, 1
- tRNA Charging: 2, 3
- Bile acid synthesis: 2, 9
- Histone phosphorylation: 2, 5
- Limonene and pinene degradation: 2, 2
- CoA catabolism: 2, 3
- Selenoamino acid metabolism: 2, 4
- Carbon fixation pathways in prokaryotes: 1, 4
- Glycine, serine and threonine metabolism: 1, 1
- Transport, extracellular: 1, 0
- C5-branched dibasic acid metabolism: 1, 2
- Nicotine degradation: 1, 1
- Heparan sulfate degradation: 1, 1
- Glycosphingolipid metabolism: 1, 1
- Arachidonic acid metabolism: 1, 2
- D-Arginine and D-ornithine metabolism: 1, 2
- Cyanoamino acid metabolism: 1, 2
- Carbon fixation in photosynthetic organisms: 1, 1
- Isoquinoline alkaloid biosynthesis: 1, 1